A KEGG organism pathway
Organism: Pseudoalteromonas sp. R3 (Prokaryotes > Bacteria > other Gammaproteobacteria > Pseudoalteromonas)
The steps and any description are KEGG's general ones. This genome's genes are matched to them by orthology.

Reaction sequence 1 (genes listed for only part of it)
1) Hydroxyproline <=> cis-4-Hydroxy-D-proline (R03296, EC 5.1.1.8). Catalysed by 4-hydroxyproline epimerase: ELR70_12405.
2) cis-4-Hydroxy-D-proline => 1-Pyrroline-4-hydroxy-2-carboxylate. cis-4-Hydroxy-D-proline + Acceptor <=> 1-Pyrroline-4-hydroxy-2-carboxylate + Reduced acceptor (R11428, EC 1.5.99.-). Catalysed by D-hydroxyproline dehydrogenase: ELR70_12395.
3) 1-Pyrroline-4-hydroxy-2-carboxylate => 2,5-Dioxopentanoate. 1-Pyrroline-4-hydroxy-2-carboxylate + H2O <=> 2,5-Dioxopentanoate + Ammonia (R02280, EC 3.5.4.22). Catalysed by 1-pyrroline-4-hydroxy-2-carboxylate deaminase: ELR70_12400.
4) 2,5-Dioxopentanoate => 2-Oxoglutarate. Reaction R00264. No gene is listed for this step.

Further reactions
* L-Arginine <=> D-Arginine (R00567, EC 5.1.1.10). Catalysed by amino-acid racemase: ELR70_01070.
* L-Alanine <=> D-Alanine (R00401, EC 5.1.1.1). Catalysed by alanine racemase: alr (ELR70_06190).
* D-Alanine => D-Alanyl-D-alanine. ATP + 2 D-Alanine <=> ADP + Orthophosphate + D-Alanyl-D-alanine (R01150, EC 6.3.2.4). Catalysed by D-alanine-D-alanine ligase: ELR70_22595.
* L-Glutamine <=> D-Glutamine (R00579, EC 5.1.1.10). Catalysed by amino-acid racemase: ELR70_01070.
* D-Glutamine => D-Glutamate. D-Glutamine + H2O <=> D-Glutamate + Ammonia (R01579, EC 3.5.1.2). Catalysed by glutaminase: ELR70_08380.
* D-Glutamate => UDP-N-acetylmuramoyl-L-alanyl-D-glutamate. ATP + UDP-N-acetylmuramoyl-L-alanine + D-Glutamate <=> ADP + Orthophosphate + UDP-N-acetylmuramoyl-L-alanyl-D-glutamate (R02783, EC 6.3.2.9). Catalysed by UDP-N-acetylmuramoylalanine--D-glutamate ligase: murD (ELR70_22615).
* L-Glutamate <=> D-Glutamate (R00260, EC 5.1.1.3). Catalysed by glutamate racemase: ELR70_06640.
* L-Serine <=> D-Serine (R00589, EC 5.1.1.10). Catalysed by amino-acid racemase: ELR70_01070.
* L-Ornithine <=> D-Ornithine (R00672, EC 5.1.1.10). Catalysed by amino-acid racemase: ELR70_01070.
* L-Cysteine <=> D-Cysteine (R00903, EC 5.1.1.10). Catalysed by amino-acid racemase: ELR70_01070.
* LL-2,6-Diaminoheptanedioate <=> meso-2,6-Diaminoheptanedioate (R02735, EC 5.1.1.7). Catalysed by diaminopimelate epimerase: ELR70_05420.
* meso-2,6-Diaminoheptanedioate => L-Lysine. meso-2,6-Diaminoheptanedioate <=> L-Lysine + CO2 (R00451, EC 4.1.1.20). Catalysed by diaminopimelate decarboxylase: lysA (ELR70_05425), ELR70_23205.
* L-Lysine <=> D-Lysine (R00460, EC 5.1.1.10). Catalysed by amino-acid racemase: ELR70_01070.

The pathway described above: D-Amino acid metabolism - Pseudoalteromonas sp. R3
KEGG pathway psrr00470
Class: Metabolism > Metabolism of other amino acids
